# Cardiolipin Biosynthesis CL(16:0/18:1(11Z)/18:3(9Z,12Z,15Z)/20:4(5Z,8Z,11Z,14Z)) (SMP0083729, PW084747)

Organism: Caenorhabditis elegans
Category: Metabolic

## Description
Cardiolipin (CL) is an important component of the inner mitochondrial membrane where it constitutes about 20% of the total lipid composition. It is essential for the optimal function of numerous enzymes that are involved in mitochondrial energy metabolism (Wikipedia). Cardiolipin biosynthesis occurs mainly in the mitochondria, but there also exists an alternative synthesis route for CDP-diacylglycerol that takes place in the endoplasmic reticulum. This second route may supplement this pathway. All membrane-localized enzymes are coloured dark green in the image. First, dihydroxyacetone phosphate (or glycerone phosphate) from glycolysis is used by the cytosolic enzyme glycerol-3-phosphate dehydrogenase [NAD(+)] to synthesize sn-glycerol 3-phosphate. Second, the mitochondrial outer membrane enzyme glycerol-3-phosphate acyltransferase esterifies an acyl-group to the sn-1 position of sn-glycerol 3-phosphate to form 1-acyl-sn-glycerol 3-phosphate (lysophosphatidic acid or LPA). Third, the enzyme 1-acyl-sn-glycerol-3-phosphate acyltransferase converts LPA into phosphatidic acid (PA or 1,2-diacyl-sn-glycerol 3-phosphate) by esterifying an acyl-group to the sn-2 position of the glycerol backbone. PA is then transferred to the inner mitochondrial membrane to continue cardiolipin synthesis. Fourth, magnesium-dependent phosphatidate cytidylyltransferase catalyzes the conversion of PA into CDP-diacylglycerol. Fifth, CDP-diacylglycerol--glycerol-3-phosphate 3-phosphatidyltransferase synthesizes phosphatidylglycerophosphate (PGP). Sixth, phosphatidylglycerophosphatase and protein-tyrosine phosphatase dephosphorylates PGP to form phosphatidylglycerol (PG). Last, cardiolipin synthase catalyzes the synthesis of cardiolipin by transferring a phosphatidyl group from a second CDP-diacylglycerol to PG.

## Proteins
Probable glycerol-3-phosphate dehydrogenase 2 (gpdh-2, P34517); Probable cardiolipin synthase (CMP-forming) (crls-1, O01916); Uncharacterized protein (F13D11.3, Q19388); CDP-diacylglycerol--glycerol-3-phosphate 3-phosphatidyltransferase (pgs-1, Q9BL79); Phosphatidate cytidylyltransferase (cdgs-1, P53439); Putative 1-acyl-sn-glycerol-3-phosphate acyltransferase acl-1 (acl-1, Q93841); Probable glycerol-3-phosphate acyltransferase, mitochondrial (acl-6, Q22949)

## Metabolites
CDP-DG(16:0/18:1(11Z)); CDP-DG(18:3(9Z,12Z,15Z)/20:4(5Z,8Z,11Z,14Z)); CL(16:0/18:1(11Z)/18:3(9Z,12Z,15Z)/20:4(5Z,8Z,11Z,14Z)); Coenzyme A; Cytidine monophosphate; Cytidine triphosphate; Dihydroxyacetone phosphate; Glycerol 3-phosphate; Hydrogen Ion; LPA(16:0/0:0); NAD; NADH; PA(16:0/18:1(11Z)); PG(16:0/18:1(11Z)); PGP(16:0/18:1(11Z)); Palmityl-CoA; Phosphate; Pyrophosphate; Water; cis-Vaccenoyl-CoA

## Reactions and transport
1. NADH + Dihydroxyacetone phosphate + Hydrogen Ion => NAD + Glycerol 3-phosphate; catalysed by Glycerol-3-phosphate dehydrogenase [NAD(+)], cytoplasmic (gpdh-2)
2. Palmityl-CoA + Glycerol 3-phosphate => Coenzyme A + LPA(16:0/0:0); catalysed by Probable glycerol-3-phosphate acyltransferase, mitochondrial (acl-6)
3. LPA(16:0/0:0) + cis-Vaccenoyl-CoA => Coenzyme A + PA(16:0/18:1(11Z)); catalysed by Putative 1-acyl-sn-glycerol-3-phosphate acyltransferase acl-1 (acl-1)
4. Transport: PA(16:0/18:1(11Z)) [Mitochondrial Outer Membrane] => PA(16:0/18:1(11Z)) [Mitochondrial Inner Membrane]
5. Cytidine triphosphate + PA(16:0/18:1(11Z)) => CDP-DG(16:0/18:1(11Z)) + Pyrophosphate; catalysed by Phosphatidate cytidylyltransferase (cdgs-1); EC 2.7.7.41
6. CDP-DG(16:0/18:1(11Z)) + Glycerol 3-phosphate => Cytidine monophosphate + PGP(16:0/18:1(11Z)); catalysed by CDP-diacylglycerol--glycerol-3-phosphate 3-phosphatidyltransferase (pgs-1); EC 2.7.8.5
7. Water + PGP(16:0/18:1(11Z)) => PG(16:0/18:1(11Z)) + Phosphate; catalysed by Uncharacterized protein (F13D11.3)
8. CDP-DG(18:3(9Z,12Z,15Z)/20:4(5Z,8Z,11Z,14Z)) + PG(16:0/18:1(11Z)) => Cytidine monophosphate + CL(16:0/18:1(11Z)/18:3(9Z,12Z,15Z)/20:4(5Z,8Z,11Z,14Z)); catalysed by Probable cardiolipin synthase (CMP-forming) (crls-1)

## Linked pathways
Glycolysis via Dihydroxyacetone phosphate